Degradation of aromatic compounds - Bacillus anthracis A16
KEGG pathway bant01220
Organism: Bacillus anthracis A16 (Prokaryotes > Bacteria > Bacilli > Bacillus)
The steps and any description are KEGG's general ones. This genome's genes are matched to them by orthology.
Only part of this genome's gene assignments is listed here.
Class: Pathway map

Reactions
* Catechol => 2-Hydroxymuconate semialdehyde. Catechol + Oxygen <=> 2-Hydroxymuconate semialdehyde (R00816, EC 1.13.11.2). Catalysed by catechol 2,3-dioxygenase: A16_35940.
* 2-Hydroxymuconate <=> gamma-Oxalocrotonate (R03966, EC 5.3.2.6). Catalysed by 4-oxalocrotonate tautomerase: A16_56370.
* Acetaldehyde => Acetyl-CoA. Acetaldehyde + CoA + NAD+ <=> Acetyl-CoA + NADH + H+ (R00228, EC 1.2.1.10). Catalysed by acetaldehyde dehydrogenase / alcohol dehydrogenase: A16_45970.
* 4-Methylcatechol => 2-Hydroxy-5-methyl-cis,cis-muconic semialdehyde. 4-Methylcatechol + Oxygen <=> 2-Hydroxy-5-methyl-cis,cis-muconic semialdehyde (R05295, EC 1.13.11.2). Catalysed by catechol 2,3-dioxygenase: A16_35940.
* 2-Hydroxy-5-methyl-cis,cis-muconate <=> 2-Oxo-5-methyl-cis-muconate (R05389, EC 5.3.2.6). Catalysed by 4-oxalocrotonate tautomerase: A16_56370.
* 2-Hydroxy-6-ketononatrienedioate => 2-Hydroxy-2,4-pentadienoate. 2-Hydroxy-6-ketononatrienedioate + H2O <=> 2-Hydroxy-2,4-pentadienoate + Fumarate (R06789, EC 3.7.1.14). Catalysed by 2-hydroxy-6-oxonona-2,4-dienedioate hydrolase: A16_33570.
* Succinate + 2-Hydroxy-2,4-pentadienoate => 2-Hydroxy-6-oxonona-2,4-diene-1,9-dioate. 2-Hydroxy-2,4-pentadienoate + Succinate <=> 2-Hydroxy-6-oxonona-2,4-diene-1,9-dioate + H2O (R02603, EC 3.7.1.14). Catalysed by 2-hydroxy-6-oxonona-2,4-dienedioate hydrolase: A16_33570.
* 2-Carboxy-2,5-dihydro-5-oxofuran-2-acetate => 2-Oxo-2,3-dihydrofuran-5-acetate. 2-Carboxy-2,5-dihydro-5-oxofuran-2-acetate <=> 2-Oxo-2,3-dihydrofuran-5-acetate + CO2 (R03470, EC 4.1.1.44). Catalysed by 4-carboxymuconolactone decarboxylase: A16_19780.
* 2,3-Dihydroxytoluene => 2-Hydroxy-6-keto-2,4-heptadienoate. 2,3-Dihydroxytoluene + Oxygen <=> 2-Hydroxy-6-keto-2,4-heptadienoate (R04089, EC 1.13.11.2). Catalysed by catechol 2,3-dioxygenase: A16_35940.
* 3-Vinylcatechol => 2-Hydroxy-6-oxoocta-2,4,7-trienoate. 3-Vinylcatechol + Oxygen <=> 2-Hydroxy-6-oxoocta-2,4,7-trienoate (R05404, EC 1.13.11.2). Catalysed by catechol 2,3-dioxygenase: A16_35940.
* 1-Hydroxymethylnaphthalene => 1-Naphthaldehyde. 1-Hydroxymethylnaphthalene + NAD+ <=> 1-Naphthaldehyde + NADH + H+ (R06917, EC 1.1.1.1). Catalysed by S-(hydroxymethyl)glutathione dehydrogenase / alcohol dehydrogenase: A16_31580; acetaldehyde dehydrogenase / alcohol dehydrogenase: A16_45970; alcohol dehydrogenase, propanol-preferring: A16_23040.
* (2-Naphthyl)methanol => 2-Naphthaldehyde. (2-Naphthyl)methanol + NAD+ <=> 2-Naphthaldehyde + NADH + H+ (R06927, EC 1.1.1.1). Catalysed by S-(hydroxymethyl)glutathione dehydrogenase / alcohol dehydrogenase: A16_31580; acetaldehyde dehydrogenase / alcohol dehydrogenase: A16_45970; alcohol dehydrogenase, propanol-preferring: A16_23040.
